One subsystem of SRR9275272.asm1 (Gibbons-Lab/2021_microbiome_course_data), a genome-scale metabolic model of an organism or community that the file does not name: 24 reactions and 33 genes.
The model file names no subsystems; reactions are grouped by the subsystem or pathway that their identifiers have in BiGG, VMH, KEGG or MetaCyc, so a group may be only a fragment of its pathway.

reaction | equation | compartment | EC | gene rule | PMID
ATP synthase (four protons for one ATP) (periplasm) | ADP [cytosol] + 4 H+ [periplasm] + Phosphate [cytosol] <=> ATP [cytosol] + H2O [cytosol] + 3 H+ [cytosol] | several | 3.6.3.14 | k141_15_24 or (k141_15_17 and k141_15_20 and k141_15_24) | -
Calcium transport via ABC system | ATP [cytosol] + Calcium [extracellular space] + H2O [cytosol] => ADP [cytosol] + Calcium [cytosol] + H+ [cytosol] + Phosphate [cytosol] | several | 3.6.3.8 | k141_85_189 | -
Cytochrome oxidase bd (ubiquinol-8: 2 protons) | 2 H+ [cytosol] + 0.5 O2 [cytosol] + Ubiquinol-8 [cytosol] => H2O [cytosol] + 2 H+ [extracellular space] + Ubiquinone-8 [cytosol] | several | - | k141_6_53 | -
Cytochrome oxidase bd (ubiquinol-8: 2 protons) (periplasm) | 2 H+ [cytosol] + 0.5 O2 [cytosol] + Ubiquinol-8 [cytosol] => H2O [cytosol] + 2 H+ [periplasm] + Ubiquinone-8 [cytosol] | several | - | k141_6_53 | -
Hydrogenase (ubiquinone-8: 2 protons) (periplasm) | Hydrogen [cytosol] + 2 H+ [cytosol] + Ubiquinone-8 [cytosol] => 2 H+ [periplasm] + Ubiquinol-8 [cytosol] | several | - | k141_82_113 | -
D-lactate dehydrogenase | D-Lactate + Ubiquinone-8 => Pyruvate + Ubiquinol-8 | cytosol | - | k141_85_305 | -
NADH dehydrogenase (ubiquinone-8 & 3 protons) (periplasm) | 4 H+ [cytosol] + NADH [cytosol] + Ubiquinone-8 [cytosol] => 3 H+ [periplasm] + NAD+ [cytosol] + Ubiquinol-8 [cytosol] | several | 1.6.5.3 | (k141_56_41 and k141_82_107 and k141_82_109 and k141_82_111 and k141_82_112 and k141_82_113 and k141_82_114) or (k141_56_41 and k141_82_105 and k141_82_107 and k141_82_109 and k141_82_111 and k141_82_112 and k141_82_113 and k141_82_114) or (k141_56_41 and k141_56_43 and k141_82_105 and k141_82_107 and k141_82_108 and k141_82_109 and k141_82_111 and k141_82_112 and k141_82_113 and k141_82_114) | -
NADH dehydrogenase (demethylmenaquinone-8 & 3 protons) (periplasm) | 2-Demethylmenaquinone 8 [cytosol] + 4 H+ [cytosol] + NADH [cytosol] => 2-Demethylmenaquinol 8 [cytosol] + 3 H+ [periplasm] + NAD+ [cytosol] | several | 1.6.5.3 | (k141_56_41 and k141_82_107 and k141_82_109 and k141_82_111 and k141_82_112 and k141_82_113 and k141_82_114) or (k141_56_41 and k141_82_105 and k141_82_107 and k141_82_109 and k141_82_111 and k141_82_112 and k141_82_113 and k141_82_114) | -
NADH dehydrogenase (ubiquinone-8 ) | H+ + NADH + Ubiquinone-8 => NAD+ + Ubiquinol-8 | cytosol | - | k141_67_57 or k141_82_105 or (k141_56_41 and k141_56_43 and k141_82_106 and k141_82_107 and k141_82_109 and k141_82_111 and k141_82_112 and k141_82_113) | -
NADH dehydrogenase (demethylmenaquinone-8 & 0 protons) | 2-Demethylmenaquinone 8 + H+ + NADH => 2-Demethylmenaquinol 8 + NAD+ | cytosol | - | k141_67_57 or (k141_56_41 and k141_82_107 and k141_82_109 and k141_82_111 and k141_82_112 and k141_82_113 and k141_82_114) or (k141_56_41 and k141_56_43 and k141_82_106 and k141_82_107 and k141_82_109 and k141_82_111 and k141_82_112 and k141_82_113) | -
NAD transhydrogenase | NAD+ + NADPH => NADH + NADP+ | cytosol | 1.6.1.1, 1.6.1.2, 1.6.1.3 | k141_25_84 or k141_75_52 | -
Nitrite Reductase (NADH) | 5 H+ + 3 NADH + Nitrite => 2 H2O + 3 NAD+ + Ammonium | cytosol | 1.7.1.15, 1.7.1.4 | k141_75_70 | -
Polyphosphate kinase | ATP + Phosphate => ADP + Diphosphate | cytosol | - | k141_54_116 | -
Polyphosphate kinase | ATP + Diphosphate => ADP + Inorganic triphosphate | cytosol | - | k141_54_116 | -
Quinol monooxygenase (Ubiquinol-8) | 2 O2 + Ubiquinol-8 => 2 H+ + 2 Superoxide anion + Ubiquinone-8 | cytosol | - | - | -
Succinate dehyrdogenase | FADH2 + Ubiquinone-8 => FAD + Ubiquinol-8 | cytosol | - | k141_61_32 | -
Succinate dehydrogenase (irreversible) | Ubiquinone-8 + Succinate => Fumarate + Ubiquinol-8 | cytosol | - | k141_85_31 | -
NAD(P) transhydrogenase (periplasm) | 2 H+ [periplasm] + NADH [cytosol] + NADP+ [cytosol] => 2 H+ [cytosol] + NAD+ [cytosol] + NADPH [cytosol] | several | 1.6.1.1 | k141_75_52 | -
Thioredoxin reductase (NADPH) | H+ + NADPH + Oxidized thioredoxin => NADP+ + Reduced thioredoxin | cytosol | 1.6.4.5, 1.8.1.9 | k141_54_209 or k141_61_326 or k141_61_327 or k141_72_191 or k141_82_38 or (k141_54_209 and k141_61_326) or (k141_54_209 and k141_82_38) | -
Cytochrome oxidase bd (menaquinol-8: 2 protons) (periplasm) | 2 H+ [cytosol] + Menaquinol 8 [cytosol] + 0.5 O2 [cytosol] => H2O [cytosol] + 2 H+ [periplasm] + Menaquinone 8 [cytosol] | several | - | k141_6_53 or (k141_61_159 and k141_6_53 and k141_6_54 and k141_72_98) | -
NADH dehydrogenase (menaquinone-8 & 0 protons) | H+ + Menaquinone 8 + NADH => Menaquinol 8 + NAD+ | cytosol | - | k141_67_57 or (k141_56_41 and k141_82_107 and k141_82_109 and k141_82_111 and k141_82_112 and k141_82_113 and k141_82_114) or (k141_56_41 and k141_56_43 and k141_82_106 and k141_82_107 and k141_82_109 and k141_82_111 and k141_82_112 and k141_82_113) | -
Trithionate Reductase | Menaquinol 8 [cytosol] + Trithionate [periplasm] => 4 H+ [cytosol] + Menaquinone 8 [cytosol] + Sulfite [periplasm] + Thiosulfate [periplasm] | several | - | - | -
NADH dehydrogenase (menaquinone-8 & 3 protons) (periplasm) | 4 H+ [cytosol] + Menaquinone 8 [cytosol] + NADH [cytosol] => 3 H+ [periplasm] + Menaquinol 8 [cytosol] + NAD+ [cytosol] | several | 1.6.5.3 | (k141_56_41 and k141_82_107 and k141_82_109 and k141_82_111 and k141_82_112 and k141_82_113 and k141_82_114) or (k141_56_41 and k141_82_105 and k141_82_107 and k141_82_109 and k141_82_111 and k141_82_112 and k141_82_113 and k141_82_114) | -
NADPH Quinone Reductase (Menaquinone-8) | H+ + Menaquinone 8 + NADPH => Menaquinol 8 + NADP+ | cytosol | - | k141_45_40 | -

Subsystem: Oxidative Phosphorylation